MetaCyc:starch biosynthesis in an organism or community that the file does not name
Subsystem of Model Exported from COBRA Toolbox (emilpaulitz/PCM), a genome-scale metabolic model of an organism or community that the file does not name. It holds 12 reactions and 7 genes.

1. G1P adenylyltransferase, EC 2.7.7.27
   Adenosine 5-triphosphate + H+, proton + Glucose 1-phosphate => Diphosphate, Pyrophosphate + ADP-Glucose  (chloroplast)
   Genes: At1g27680 and ATN13_1G14570
   KEGG R00948

2. G1P adenylyltransferase, EC 2.7.7.27
   Adenosine 5-triphosphate + H+, proton + Glucose 1-phosphate => Diphosphate, Pyrophosphate + ADP-Glucose  (chloroplast)
   Genes: At1g27680 and ATN13_5G47650
   KEGG R00948

3. G1P adenylyltransferase, EC 2.7.7.27
   Adenosine 5-triphosphate + H+, proton + Glucose 1-phosphate => Diphosphate, Pyrophosphate + ADP-Glucose  (chloroplast)
   Genes: ATN13_1G14570 and ATN13_2G21480
   KEGG R00948

4. G1P adenylyltransferase, EC 2.7.7.27
   Adenosine 5-triphosphate + H+, proton + Glucose 1-phosphate => Diphosphate, Pyrophosphate + ADP-Glucose  (chloroplast)
   Genes: ATN13_1G14570 and ATN13_5G26950
   KEGG R00948

5. G1P adenylyltransferase, EC 2.7.7.27
   Adenosine 5-triphosphate + H+, proton + Glucose 1-phosphate => Diphosphate, Pyrophosphate + ADP-Glucose  (chloroplast)
   Genes: ATN13_2G21480 and ATN13_5G47650
   KEGG R00948

6. G1P adenylyltransferase, EC 2.7.7.27
   Adenosine 5-triphosphate + H+, proton + Glucose 1-phosphate => Diphosphate, Pyrophosphate + ADP-Glucose  (chloroplast)
   Genes: ATN13_5G26950 and ATN13_5G47650
   KEGG R00948

7. Phosphoglucomutase, EC 5.4.2.2
   beta-D-glucose 6-phosphate => Glucose 1-phosphate  (chloroplast)
   Genes: ATN13_5G50950
   KEGG R08639

8. Phosphoglucomutase (reversible), EC 5.4.2.2
   Glucose 1-phosphate => beta-D-glucose 6-phosphate  (chloroplast)
   Genes: ATN13_5G50950
   KEGG R08639

9. alpha-D-glucose 1,6-phosphomutase, EC 5.4.2.2
   2 H+, proton + Glucose 1-phosphate => D-Glucose 6-phosphate  (chloroplast)
   Genes: ATN13_5G50950

10. alpha-D-glucose 1,6-phosphomutase (reversible), EC 5.4.2.2
   D-Glucose 6-phosphate => 2 H+, proton + Glucose 1-phosphate  (chloroplast)
   Genes: ATN13_5G50950

11. alpha-D-Glucose 6-phosphate ketol-isomerase, EC 5.3.1.9
   alpha-D-Glucose 6-phosphate => D-Fructose 6-phosphate  (chloroplast)
   Genes: ATN13_4G31630

12. alpha-D-Glucose 6-phosphate ketol-isomerase (reversible), EC 5.3.1.9
   D-Fructose 6-phosphate => alpha-D-Glucose 6-phosphate  (chloroplast)
   Genes: ATN13_4G31630

Genes: At1g27680, ATN13_1G14570, ATN13_5G47650, ATN13_2G21480, ATN13_5G26950, ATN13_5G50950, ATN13_4G31630